N-glycan degradation in Escherichia coli KTE147
Subsystem of AGORA2 Escherichia coli KTE147, a genome-scale metabolic model of Escherichia coli KTE147, version 2.01. It holds 8 reactions and 7 genes.

- CMP-N-acetyl-beta-neuraminate(2-) + alpha-N-acetylneuraminosyl-(2->3)-beta-D-galactosyl-(1->4)-beta-D-glucosylceramide(1-) <-> CMP + GD3 + H+ in the cytosol. CMP-N-acetylneuraminate:alpha-N-acetylneuraminyl-2,3-beta-D-galactoside alpha-2,8-N-acetylneuraminyltransferase, encoded by A313_RS04965.
- alpha-N-Acetylneuraminyl-2,3-beta-D-galactosyl-R + CMP-N-acetyl-beta-neuraminate(2-) <-> alpha-N-Acetylneuraminyl-2,8-alpha-N-acetylneuraminyl-2,3-beta-D- galactosyl-R + CMP + H+ in the cytosol. CMP-N-acetylneuraminate:alpha-N-acetylneuraminyl-2,3-beta-D-galactoside alpha-2,8-N-acetylneuraminyltransferase, encoded by A313_RS04965.
- N-acetylneuraminate + GT1b <-> GQ1 + H2O in the cytosol. Acylneuraminyl hydrolase, encoded by WP_000871482.1.
- N-acetylneuraminate + D-galactosyl-N-acylsphingosine + H+ <-> N-Acetylneuraminyl-Galactosylceramide + H2O in the cytosol. Acylneuraminyl hydrolase, encoded by WP_000871482.1.
- D-galactopyranose 1-phosphate + H2O <-> L-Galactose + phosphate in the cytosol. beta-L-galactose-1-phosphate phosphohydrolase, encoded by WP_001469461.1.
- Dolichyl phosphate D-mannose, human liver homolog + 10 H2O <-> dolichyl phosphate(2-) + 10 H+ + 10 D-Mannose in the cytosol. Dolichyl-beta-D-mannosyl-phosphate dolichylphosphohydrolase, encoded by WP_001469364.1.
- ganglioside GM1 + H2O <-> N-Acetyl-D-galactosaminyl-1,4-beta-N-acetylneuraminyl-2,3-alpha-D- galactosyl-1,4-beta-D-glucosylceramide + D-Galactose in the cytosol. D-Galactosyl-N-acetyl-D-galactosaminyl-(N-acetylneuraminyl)-D- galactosyl-D-glucosylceramide galactohydrolase, encoded by A313_RS05315.
- D-Galactosyl-1,4-beta-D-glucosyl-R + UDP-D-galactose(2-) <-> D-Galactosyl-1,3-beta-D-galactosyl-1,4-beta-D-glucosyl-R + H+ + UDP in the cytosol. UDP-alpha-D-galactose:D-galactosyl-(1->4)-beta-D-glucosyl-R 3-beta-galactosyltransferase, encoded by WP_000139686.1 or A313_RS06150.